Murein Biosynthesis in an organism or community that the file does not name
Subsystem of AA5 (Toepfer-Lab/C7-maize-syncom), a genome-scale metabolic model of an organism or community that the file does not name. It holds 11 reactions and 8 genes.
The model file names no subsystems; reactions are grouped by the subsystem or pathway that their identifiers have in BiGG, VMH, KEGG or MetaCyc, so a group may be only a fragment of its pathway.

1. Murein D,D-carboxypeptidase (murein5p3p) (periplasm) (MDDCP5pp), EC 3.4.16.4
   H2O + Two linked disacharide pentapeptide and tripeptide murein units (uncrosslinked, middle of chain) -> D-Alanine + Two linked disacharide tetrapeptide and tripeptide murein units (uncrosslinked, middle of chain)  (periplasm)
   Genes: WP_079241070.1 or WP_079242723.1

2. Murein polymerizing transglycosylase (MPTG)
   2 Undecaprenyl-diphospho-N-acetylmuramoyl-(N-acetylglucosamine)-L-ala-D-glu-meso-2,6-diaminopimeloyl-D-ala-D-ala [cytosol] -> 2 H+ [cytosol] + Two linked disacharide pentapeptide murein units (uncrosslinked, middle of chain) [periplasm] + 2 Undecaprenyl diphosphate [cytosol]
   Genes: WP_034691777.1 or WP_034694212.1 or WP_079240033.1 or WP_079243598.1 or (WP_034691777.1 and WP_034694212.1) or (WP_034694212.1 and WP_079242256.1) or (WP_079240033.1 and WP_079242256.1)

3. Murein crosslinking transpeptidase 1A:(A2pm->D-ala) (periplasm) (MCTP1App)
   Two linked disacharide pentapeptide murein units (uncrosslinked, middle of chain) -> D-Alanine + Two disacharide linked murein units, pentapeptide crosslinked tetrapeptide (A2pm->D-ala) (middle of chain)  (periplasm)
   Genes: WP_034691777.1 or WP_079240032.1

4. Murein D,D-carboxypeptidase (murein5px4p) (periplasm) (MDDCP1pp), EC 3.4.16.4
   H2O + Two disacharide linked murein units, pentapeptide crosslinked tetrapeptide (A2pm->D-ala) (middle of chain) -> D-Alanine + Two disacharide linked murein units, tetrapeptide corsslinked tetrapeptide (A2pm->D-ala) (middle of chain)  (periplasm)
   Genes: WP_079241070.1 or WP_079242723.1

5. Murein crosslinking transpeptidase 1B:(A2pm->A2pm) (periplasm) (MCTP1Bpp)
   Two linked disacharide pentapeptide murein units (uncrosslinked, middle of chain) -> D-Alanyl-D-alanine + Two disacharide linked murein units, pentapeptide corsslinked tripeptide (A2pm->A2pm) (middle of chain)  (periplasm)
   Genes: WP_034691777.1 or WP_079240032.1

6. Murein L,D-carboxypeptidase (murein5px3p) (periplasm) (MLDCP3App), EC 3.4.17.13
   H2O + Two disacharide linked murein units, pentapeptide corsslinked tripeptide (A2pm->A2pm) (middle of chain) -> D-Alanyl-D-alanine + Two disacharide linked murein units, tripeptide crosslinked tripeptide (A2pm->A2pm) (middle of chain)  (periplasm)

7. Murein D,D-carboxypeptidase (murein5p5p) (periplasm) (MDDCP3pp), EC 3.4.16.4
   H2O + Two linked disacharide pentapeptide murein units (uncrosslinked, middle of chain) -> D-Alanine + Two linked disacharide pentapeptide and tetrapeptide murein units (uncrosslinked, middle of chain)  (periplasm)
   Genes: WP_079241070.1 or WP_079242723.1

8. Murein D,D-carboxypeptidase (murein5p4p) (periplasm) (MDDCP4pp), EC 3.4.16.4
   H2O + Two linked disacharide pentapeptide and tetrapeptide murein units (uncrosslinked, middle of chain) -> D-Alanine + Two linked disacharide tetrapeptide murein units (uncrosslinked, middle of chain)  (periplasm)
   Genes: WP_079241070.1 or WP_079242723.1

9. Murein polymerizing transglycosylase 2 (three linked units) (MPTG2)
   Two linked disacharide pentapeptide murein units (uncrosslinked, middle of chain) [periplasm] + Undecaprenyl-diphospho-N-acetylmuramoyl-(N-acetylglucosamine)-L-ala-D-glu-meso-2,6-diaminopimeloyl-D-ala-D-ala [cytosol] -> H+ [cytosol] + Three linked disacharide pentapeptide murein units (uncrosslinked, middle of chain) [periplasm] + Undecaprenyl diphosphate [cytosol]
   Genes: WP_034694212.1 or WP_079240033.1 or (WP_034691777.1 and WP_034694212.1) or (WP_034694212.1 and WP_079242256.1) or (WP_079240033.1 and WP_079242256.1)

10. Murein crosslinking transpeptidase 1A:(A2pm->D-ala) (periplasm) (MCTP2App)
   Three linked disacharide pentapeptide murein units (uncrosslinked, middle of chain) -> 2 D-Alanine + Three disacharide linked murein units (pentapeptide crosslinked tetrapeptide (A2pm->D-ala) tetrapeptide corsslinked tetrapeptide (A2pm->D-ala)) (middle of chain)  (periplasm)
   Genes: WP_034691777.1 or WP_079240032.1

11. Murein D,D-carboxypeptidase (murein5px4px4p) (periplasm) (MDDCP2pp), EC 3.4.16.4
   H2O + Three disacharide linked murein units (pentapeptide crosslinked tetrapeptide (A2pm->D-ala) tetrapeptide corsslinked tetrapeptide (A2pm->D-ala)) (middle of chain) -> D-Alanine + Three disacharide linked murein units (tetrapeptide crosslinked tetrapeptide (A2pm->D-ala) & tetrapeptide corsslinked tetrapeptide (A2pm->D-ala)) (middle of chain)  (periplasm)
   Genes: WP_079241070.1 or WP_079242723.1